One subsystem of Model Exported from COBRA Toolbox (computer-aided-biotech/iMN22HE), a genome-scale metabolic model of an organism or community that the file does not name: 6 reactions and 4 genes.

1. 8 amino 7 oxononanoate synthase, EC 2.3.1.47
   L-Alanine + H+ + Pimeloyl-CoA ⇌ CO2 + CoA + 8-Amino-7-oxononanoate  (cytosol)
   Genes: ANME2D_RS09045

2. adenosylmethionine 8 amino 7 oxononanoate transaminase, EC 2.6.1.62
   S-Adenosyl-L-methionine + 8-Amino-7-oxononanoate ⇌ S-Adenosyl-4-methylthio-2-oxobutanoate + 7,8-Diaminononanoate  (cytosol)

3. dethiobiotin synthase, EC 6.3.3.3
   ATP + CO2 + 7,8-Diaminononanoate ⇌ 3 H+ + Phosphate + ADP + Dethiobiotin  (cytosol)
   Genes: ANME2D_RS09040

4. Biotin synthase
   Dethiobiotin + 2 ferredoxin (oxidized) 2[4Fe-4S] + Biotin synthesis protein (charged) ⇌ Biotin + 2 ferredoxin (reduced) 2[4Fe-4S] + 2 Fe2+ + Hydrogen sulfide + Biotin synthesis protein (uncharged)  (cytosol)
   Genes: ANME2D_RS09060

5. biotin acetyl CoA carboxylase ligase, EC 6.2.1.11, 6.3.4.10, 6.3.4.11
   H+ + ATP + Biotin ⇌ Diphosphate + Biotinyl-5'-AMP  (cytosol)
   Genes: ANME2D_RS16575

6. Biotin synthase protein regeneration reaction
   2 ferredoxin (oxidized) 2[4Fe-4S] + 2 Fe2+ + 2 Hydrogen sulfide + Biotin synthesis protein (uncharged) ⇌ 4 H+ + Biotin synthesis protein (charged) + 2 ferredoxin (reduced) 2[4Fe-4S]  (cytosol)

Genes: ANME2D_RS09045, ANME2D_RS09040, ANME2D_RS09060, ANME2D_RS16575

Subsystem: Biotin/Vitamins Cofactor Biosynthesis